AGORA2 Acinetobacter baumannii 6013113: Terpenoid backbone biosynthesis
Organism: Acinetobacter baumannii 6013113
14 reactions and 8 genes.

reaction | equation | compartment | EC | gene rule | PMID
DXPS: 1-deoxy-D-xylulose 5-phosphate synthase | Glyceraldehyde 3-phosphate + H+ + Pyruvate => CO2 + 1-deoxy-D-xylulose 5-phosphate | cytosol | 4.1.3.37 | Acinetobacter_baumannii_6013113__.RAST.CDS.1867 | -
DXPRIr: 1-deoxy-D-xylulose reductoisomerase, reversible | 1-deoxy-D-xylulose 5-phosphate + H+ + NADPH <=> 2-C-methyl-D-erythritol 4-phosphate + NADP+ | cytosol | 1.1.1.267 | Acinetobacter_baumannii_6013113__.RAST.CDS.3390 | -
MEPCT: 2-C-methyl-D-erythritol 4-phosphate cytidylyltransferase | 2-C-methyl-D-erythritol 4-phosphate + CTP + H+ => 4-(cytidine 5-diphospho)-2-C-methyl-D-erythritol + Diphosphate | cytosol | 2.7.7.60 | Acinetobacter_baumannii_6013113__.RAST.CDS.3301 | -
CDPMEK: 4-(cytidine 5-diphospho)-2-C-methyl-D-erythritol kinase | 4-(cytidine 5-diphospho)-2-C-methyl-D-erythritol + ATP => 2-phospho-4-(cytidine 5-diphospho)-2-C-methyl-D-erythritol + ADP + H+ | cytosol | 2.7.1.148 | Acinetobacter_baumannii_6013113__.RAST.CDS.1697 | -
MECDPS: 2-C-methyl-D-erythritol 2,4-cyclodiphosphate synthase | 2-phospho-4-(cytidine 5-diphospho)-2-C-methyl-D-erythritol => 2-C-methyl-D-erythritol 2,4-cyclodiphosphate + CMP | cytosol | 4.6.1.12 | Acinetobacter_baumannii_6013113__.RAST.CDS.3402 | -
MECDPDH2: 2C-methyl-D-erythritol 2,4 cyclodiphosphate dehydratase | 2-C-methyl-D-erythritol 2,4-cyclodiphosphate + NADH => 1-hydroxy-2-methyl-2-(E)-butenyl 4-diphosphate + H2O + NAD+ | cytosol | 1.17.7.1 | Acinetobacter_baumannii_6013113__.RAST.CDS.439 | -
DMPPS: 1-hydroxy-2-methyl-2-(E)-butenyl 4-diphosphate reductase (dmpp) | 1-hydroxy-2-methyl-2-(E)-butenyl 4-diphosphate + H+ + NADH => Dimethylallyl diphosphate + H2O + NAD+ | cytosol | 1.17.1.2 | Acinetobacter_baumannii_6013113__.RAST.CDS.1935 | -
DMPPS2r: 4-hydroxy-3-methylbut-2-enyl diphosphate reductase (NADP), reversible | 1-hydroxy-2-methyl-2-(E)-butenyl 4-diphosphate + H+ + NADPH <=> Dimethylallyl diphosphate + H2O + NADP+ | cytosol | 1.17.1.2 | Acinetobacter_baumannii_6013113__.RAST.CDS.1935 | -
IPDPS: 1-hydroxy-2-methyl-2-(E)-butenyl 4-diphosphate reductase (ipdp) | 1-hydroxy-2-methyl-2-(E)-butenyl 4-diphosphate + H+ + NADH => H2O + Isopentenyl diphosphate + NAD+ | cytosol | 1.17.1.2 | Acinetobacter_baumannii_6013113__.RAST.CDS.1935 | -
HETT: all-trans-Heptaprenyltransferase | all-trans-Heptaprenyl diphosphate + Isopentenyl diphosphate => all-trans-Octaprenyl diphosphate + Diphosphate | cytosol | 2.5.1.90 | - | -
HEXTT: trans-hexaprenyltranstransferase | all-trans-Hexaprenyl diphosphate + Isopentenyl diphosphate => all-trans-Heptaprenyl diphosphate + Diphosphate | cytosol | 2.5.1.30 | - | -
IPFPHS: Hexaprenyl-pyrophosphate-synthase | Farnesyl diphosphate + 3 Isopentenyl diphosphate => all-trans-Hexaprenyl diphosphate + 3 Diphosphate | cytosol | 2.5.1.83 | - | -
IPDPS2: isopentenyl-diphosphateNAD(P)+ oxidoreductase | 1-hydroxy-2-methyl-2-(E)-butenyl 4-diphosphate + H+ + NADPH => H2O + Isopentenyl diphosphate + NADP+ | cytosol | 1.17.1.2 | Acinetobacter_baumannii_6013113__.RAST.CDS.1935 | -
SDPNPT: solanesyl-diphosphate:4-hydroxybenzoate nonaprenyltransferase | 4-hydroxybenzoate + all-trans-Nonaprenyl diphosphate; solanesyl diphosphate <=> Nonaprenyl-4-hydroxybenzoate + Diphosphate | cytosol | - | Acinetobacter_baumannii_6013113__.RAST.CDS.3779 | -